Vitamin B12 metabolism in Streptococcus sanguinis SK72
Subsystem of AGORA2 Streptococcus sanguinis SK72, a genome-scale metabolic model of Streptococcus sanguinis SK72, version 2.01. It holds 30 reactions and 26 genes.

- ATP + Cobinamide + H+ <=> Adenosyl cobinamide + triphosphate(5-) in the cytosol. Cobinamide adenyltransferase (EC 2.5.1.17), no gene assigned.
- Adenosyl cobinamide + ATP => Adenosyl cobinamide phosphate + ADP + H+ in the cytosol. Adenosyl cobinamide kinase (EC 2.7.1.156), encoded by HMPREF9381_RS09665.
- Adenosyl cobinamide phosphate + GTP + H+ => Adenosine-GDP-cobinamide + Diphosphate in the cytosol. Adenosyl cobinamide phosphate guanyltransferase (EC 2.7.1.156), encoded by 888809.3.341_35.peg.
- Adenosine-GDP-cobinamide + N1-(alpha-D-ribosyl)-5,6-dimethylbenzimidazole => Adenosylcobalamin + GMP + H+ in the cytosol. Adenosylcobalamin 5-phosphate synthase (EC 3.1.3.73), encoded by 888809.3.342_37.peg.
- Adenosyl cobinamide + GTP => Adenosyl cobinamide phosphate + GDP + H+ in the cytosol. Adenosyl cobinamide kinase (GTP) (EC 2.7.1.156), encoded by HMPREF9381_RS09665.
- S-Adenosyl-L-methionine + cobalt-precorrin 3 => S-Adenosyl-L-homocysteine + cobalt-precorrin 4 in the cytosol. precorrin-3B C17-methyltransferase (EC 2.1.1.131), encoded by 888809.3.323_9.peg or 888809.3.324_9.peg.
- S-Adenosyl-L-methionine + Precorrin 1 <=> S-Adenosyl-L-homocysteine + dihydrosirohydrochlorin in the cytosol. S adenosyl L methionine precorrin 1 C methyltransferase, encoded by HMPREF9381_RS09740.
- S-Adenosyl-L-methionine + Uroporphyrinogen III <=> S-Adenosyl-L-homocysteine + H+ + Precorrin 1 in the cytosol. S adenosyl L methionine uroporphyrinogen III C methyltransferase, encoded by HMPREF9381_RS09740.
- S-Adenosyl-L-methionine + dihydrosirohydrochlorin => S-Adenosyl-L-homocysteine + H+ + Precorrin 3 A in the cytosol. precorrin-2 C20-methyltransferase (EC 2.1.1.130), encoded by 888809.3.328.peg.
- dihydrosirohydrochlorin + NAD+ => H+ + NADH + sirohydrochlorin in the cytosol. sirohydrochlorin dehydrogenase (NAD) (EC 1.3.1.76, 2.1.1.107), encoded by 888809.3.326_2.peg or 888809.3.335_1.peg.
- Co2+ + sirohydrochlorin => cobalt-precorrin 2 + H+ in the cytosol. sirohydrochlorin cobaltochelatase, irreversible (EC 4.99.1.3), encoded by 888809.3.327_3.peg.
- Fe2+ + sirohydrochlorin => 3 H+ + Siroheme in the cytosol. sirohydrochlorin ferrochelatase (EC 2.1.1.107, 1.3.1.76, 4.99.1.4), encoded by HMPREF9381_RS09735.
- S-Adenosyl-L-methionine + Cobalt-precorrin-5b => S-Adenosyl-L-homocysteine + cobalt-precorrin 6 in the cytosol. Precorrin-5 C1-methyltransferase, step 2, encoded by 888809.3.319_13.peg.
- cobalt-precorrin 6 + H+ + NADPH => cobalt-dihydro-precorrin 6 + NADP+ in the cytosol. precorrin-6A reductase (EC 1.3.1.54), encoded by 888809.3.325_15.peg.
- 2 S-Adenosyl-L-methionine + cobalt-dihydro-precorrin 6 => 2 S-Adenosyl-L-homocysteine + CO2 + cobalt-precorrin 8 + H+ in the cytosol. precorrin-6Y C5,15-methyltransferase (decarboxylating) (EC 2.1.1.132), encoded by 888809.3.320_21.peg.
- cobalt-precorrin 8 <=> Cobyrinate in the cytosol. precorrin-8X methylmutase (EC 5.4.1.2), encoded by 888809.3.317_24.peg or 888809.3.318_24.peg.
- 2 ATP + Cobyrinate + 2 L-glutamine + H2O => 2 ADP + Cob(II)yrinate a,c diamide + 2 L-glutamate + H+ + Diphosphate in the cytosol. Cob(II)yrinate a,c-diamide synthase (glutamine-hydrolysing) (EC 6.3.1.-), encoded by 888809.3.315_27.peg.
- 2 S-Adenosyl-L-methionine + Coproporphyrinogen III => 2 CO2 + 2 5-Deoxyadenosine + 2 L-methionine + Protoporphyrinogen IX in the cytosol. Oxygen Independent coproporphyrinogen-III oxidase (EC 1.3.99.22), no gene assigned.
- 3 Fumarate + Protoporphyrinogen IX => Protoporphyrin + 3 Succinate in the cytosol. protoporphyrinogen oxidase (anaerobic) (EC 1.3.3.4), no gene assigned.
- ATP + Cob(I)yrinate a,c diamide + H+ => Adenosyl cobyrinate diamide + triphosphate(5-) in the cytosol. cob(I)yrinic acid a,c-diamide adenosyltransferase (EC 2.5.1.17), encoded by 888809.3.334_30.peg or 888809.3.364_31.peg or 888809.3.389_30.peg.
- Adenosyl cobyrinate diamide + 4 ATP + 4 L-glutamine + 4 H2O => adenosyl-cobyric acid + 4 ADP + 4 L-glutamate + 4 H+ + 4 phosphate in the cytosol. adenosylcobyric acid synthase (glutamine-hydrolysing) (EC 6.3.5.10), encoded by 888809.3.333.peg.
- adenosyl-cobyric acid + D-1-Aminopropan-2-ol O-phosphate + ATP => Adenosyl cobinamide phosphate + ADP + H+ + phosphate in the cytosol. adenosylcobinamide-phosphate synthase (EC 6.3.1.10), encoded by 888809.3.316_33.peg.
- S-Adenosyl-L-methionine + Precorrin 3B => S-Adenosyl-L-homocysteine + 3 H+ + Precorrin 4 in the cytosol. precorrin-3B C17-methyltransferase (EC 2.1.1.131), encoded by 888809.3.323_9.peg or 888809.3.324_9.peg.
- S-Adenosyl-L-methionine + Precorrin 4 => S-Adenosyl-L-homocysteine + H+ + Precorrin 5 in the cytosol. precorrin-4 C11-methyltransferase (EC 2.1.1.133), encoded by 888809.3.322.peg.
- H+ + NADPH + Precorrin 6A => NADP+ + Precorrin 6B in the cytosol. precorrin-6A reductase (EC 1.3.1.54), encoded by 888809.3.325_15.peg.
- 2 S-Adenosyl-L-methionine + Precorrin 6B => 2 S-Adenosyl-L-homocysteine + CO2 + 2 H+ + Precorrin 8 in the cytosol. precorrin-6Y C5,15-methyltransferase (decarboxylating) (EC 2.1.1.132), encoded by 888809.3.321_17.peg.
- H+ + Precorrin 8 => Hydrogenobyrinate in the cytosol. precorrin-8X methylmutase (EC 5.4.1.2), encoded by 888809.3.317_24.peg or 888809.3.318_24.peg.
- 2 ATP + 2 L-glutamine + H2O + Hydrogenobyrinate => 2 ADP + 2 L-glutamate + H+ + Hydrogenobyrinate a,c diamide + Diphosphate in the cytosol. Hydrogenobyrinate  <=> Hydrogenobyrinate a,c diamide (EC 6.3.5.9, 6.3.5.11), encoded by 888809.3.315_27.peg.
- N1-(5-Phospho-alpha-D-ribosyl)-5,6-dimethylbenzimidazole + H2O => phosphate + N1-(alpha-D-ribosyl)-5,6-dimethylbenzimidazole in the cytosol. alpha-ribazole 5-phosphate phosphatase (EC 3.1.3.-), encoded by HMPREF9381_RS09655.
- H+ + L-Threonine O-3-phosphate => D-1-Aminopropan-2-ol O-phosphate + CO2 in the cytosol. threonine-phosphate decarboxylase (EC 4.1.1.81), encoded by 888809.3.361.peg.

Genes: 888809.3.341_35.peg, 888809.3.316_33.peg, 888809.3.333.peg, HMPREF9381_RS09665, 888809.3.342_37.peg, 888809.3.323_9.peg, 888809.3.324_9.peg, 888809.3.319_13.peg, 888809.3.320_21.peg, 888809.3.325_15.peg, 888809.3.317_24.peg, 888809.3.318_24.peg, 888809.3.334_30.peg, 888809.3.364_31.peg, 888809.3.389_30.peg, 888809.3.315_27.peg, HMPREF9381_RS09740, 888809.3.322.peg, 888809.3.328.peg, 888809.3.321_17.peg, HMPREF9381_RS09655, 888809.3.327_3.peg, 888809.3.326_2.peg, 888809.3.335_1.peg, HMPREF9381_RS09735, 888809.3.361.peg